One subsystem of AGORA2 Escherichia coli DEC1D, a genome-scale metabolic model of Escherichia coli DEC1D, version 2.01: 204 reactions and 74 genes (part 2 of 2).

105. isotetradecanoyl-glycerol-3-phosphate O-acyltransferase, EC 2.3.1.15
   Glycerol 3-phosphate + H+ + fa1coa,Iso-C14:0 CoA Isotetradecanoyl-CoA -> 1-isotetradecanoyl-sn-glycerol 3-phosphate (12-methyl-tridecanoyl, iso-C14) + CoA  (cytosol)
   Genes: (BC41_RS00235 or WP_001272796.1) or (BC41_RS16000 and BC41_RS05935)

106. isotetradecanoyl-1-acylglycerol-3-phosphate O-acyltransferase, EC 2.3.1.51
   1-isotetradecanoyl-sn-glycerol 3-phosphate (12-methyl-tridecanoyl, iso-C14) + fa1coa,Iso-C14:0 CoA Isotetradecanoyl-CoA -> CoA + H+ + 1,2-diisotetradecanoyl-sn-glycerol 3-phosphate (12-methyl-tridecanoyl, iso-C14)  (cytosol)
   Genes: WP_000965712.1 or BC41_RS06140

107. isotetradecanoyl-phosphatidate cytidylyltransferase, EC 2.7.7.41
   CTP + H+ + 1,2-diisotetradecanoyl-sn-glycerol 3-phosphate (12-methyl-tridecanoyl, iso-C14) -> CDP-1,2-diisotetradecanoylglycerol (12-methyl-tridecanoyl, iso-C14) + Diphosphate  (cytosol)
   Genes: WP_000922439.1 or BC41_RS20715

108. isotetradecanoyl-CDPdiacylglycerolsn-glycerol-3-phosphate 3-phosphatidyltransferase, EC 2.7.8.5
   CDP-1,2-diisotetradecanoylglycerol (12-methyl-tridecanoyl, iso-C14) + Glycerol 3-phosphate -> CMP + H+ + Phosphatidylglycerophosphate (12-methyltridecanoyl, iso-C14)  (cytosol)
   Genes: WP_001160187.1 or BC41_RS11675

109. isotetradecanoyl-Phosphatidylglycerophosphate phosphohydrolase, EC 3.1.3.27
   H2O + Phosphatidylglycerophosphate (12-methyltridecanoyl, iso-C14) -> Phosphatidylglycerol (12-methyltridecanoyl, iso-C14) + phosphate  (cytosol)
   Genes: (WP_000154049.1 or BC41_RS19620) or (BC41_RS14515 or WP_001256548.1)

110. isotetradecanoyl-CDPdiacylglycerol-serine O-phosphatidyltransferase, EC 2.7.8.8
   CDP-1,2-diisotetradecanoylglycerol (12-methyl-tridecanoyl, iso-C14) + L-serine -> CMP + H+ + Phosphatidylserine (12-methyl-tridecanoyl, iso-C14)  (cytosol)
   Genes: BC41_RS08330

111. isotetradecanoyl-phosphatidylserine decarboxylase, EC 4.1.1.65
   H+ + Phosphatidylserine (12-methyl-tridecanoyl, iso-C14) -> CO2 + Phosphatidylethanolamine (12-methyl-tridecanoyl, iso-C14)  (cytosol)
   Genes: BC41_RS22495

112. isopentadecanoyl-glycerol-3-phosphate O-acyltransferase, EC 2.3.1.15
   Glycerol 3-phosphate + H+ + fa3coa,Iso-C15:0 CoA Isopentadecanoyl-CoA -> 1-isopentadecanoyl-sn-glycerol 3-phosphate (13-methyl-tetradecanoyl, iso-C15) + CoA  (cytosol)
   Genes: (BC41_RS00235 or WP_001272796.1) or (BC41_RS05935 and BC41_RS16000)

113. isopentadecanoyl-1-acylglycerol-3-phosphate O-acyltransferase, EC 2.3.1.51
   1-isopentadecanoyl-sn-glycerol 3-phosphate (13-methyl-tetradecanoyl, iso-C15) + fa3coa,Iso-C15:0 CoA Isopentadecanoyl-CoA -> CoA + H+ + 1,2-diisopentadecanoyl-sn-glycerol 3-phosphate (13-methyl-tetradecanoyl, iso-C15)  (cytosol)
   Genes: BC41_RS06140 or WP_000965712.1

114. isopentadecanoyl-phosphatidate cytidylyltransferase, EC 2.7.7.41
   CTP + H+ + 1,2-diisopentadecanoyl-sn-glycerol 3-phosphate (13-methyl-tetradecanoyl, iso-C15) -> CDP-1,2-diisopentadecanoylglycerol (13-methyl-tetradecanoyl, iso-C15) + Diphosphate  (cytosol)
   Genes: BC41_RS20715 or WP_000922439.1

115. isopentadecanoyl-CDPdiacylglycerolsn-glycerol-3-phosphate 3-phosphatidyltransferase, EC 2.7.8.5
   CDP-1,2-diisopentadecanoylglycerol (13-methyl-tetradecanoyl, iso-C15) + Glycerol 3-phosphate -> CMP + H+ + Phosphatidylglycerophosphate (13-methyltetradecanoyl, iso-C15)  (cytosol)
   Genes: BC41_RS11675 or WP_001160187.1

116. isopentadecanoyl-Phosphatidylglycerophosphate phosphohydrolase, EC 3.1.3.27
   H2O + Phosphatidylglycerophosphate (13-methyltetradecanoyl, iso-C15) -> Phosphatidylglycerol (13-methyltetradecanoyl, iso-C15) + phosphate  (cytosol)
   Genes: (BC41_RS19620 or WP_000154049.1) or (BC41_RS14515 or WP_001256548.1)

117. isopentadecanoyl-CDPdiacylglycerol-serine O-phosphatidyltransferase, EC 2.7.8.8
   CDP-1,2-diisopentadecanoylglycerol (13-methyl-tetradecanoyl, iso-C15) + L-serine -> CMP + H+ + Phosphatidylserine (13-methyl-tetradecanoyl, iso-C15)  (cytosol)
   Genes: BC41_RS08330

118. isopentadecanoyl-phosphatidylserine decarboxylase, EC 4.1.1.65
   H+ + Phosphatidylserine (13-methyl-tetradecanoyl, iso-C15) -> CO2 + Phosphatidylethanolamine (13-methyl-tetradecanoyl, iso-C15)  (cytosol)
   Genes: BC41_RS22495

119. isohexadecanoyl-glycerol-3-phosphate O-acyltransferase, EC 2.3.1.15
   Glycerol 3-phosphate + H+ + fa6coa,Iso-C16:0 CoA Isohexadecanoyl-CoA -> 1-isohexadecanoyl-sn-glycerol 3-phosphate (14-methyl-pentadecanoyl, iso-C16) + CoA  (cytosol)
   Genes: (WP_001272796.1 or BC41_RS00235) or (BC41_RS16000 and BC41_RS05935)

120. isohexadecanoyl-1-acylglycerol-3-phosphate O-acyltransferase, EC 2.3.1.51
   1-isohexadecanoyl-sn-glycerol 3-phosphate (14-methyl-pentadecanoyl, iso-C16) + fa6coa,Iso-C16:0 CoA Isohexadecanoyl-CoA -> CoA + H+ + 1,2-diisohexadecanoyl-sn-glycerol 3-phosphate (14-methyl-pentadecanoyl, iso-C16)  (cytosol)
   Genes: WP_000965712.1 or BC41_RS06140

121. isohexadecanoyl-phosphatidate cytidylyltransferase, EC 2.7.7.41
   CTP + H+ + 1,2-diisohexadecanoyl-sn-glycerol 3-phosphate (14-methyl-pentadecanoyl, iso-C16) -> CDP-1,2-diisohexadecanoylglycerol (14-methyl-pentadecanoyl, iso-C16) + Diphosphate  (cytosol)
   Genes: WP_000922439.1 or BC41_RS20715

122. isohexadecanoyl-CDPdiacylglycerolsn-glycerol-3-phosphate 3-phosphatidyltransferase, EC 2.7.8.5
   CDP-1,2-diisohexadecanoylglycerol (14-methyl-pentadecanoyl, iso-C16) + Glycerol 3-phosphate -> CMP + H+ + Phosphatidylglycerophosphate (14-methylpentadecanoyl, iso-C16)  (cytosol)
   Genes: BC41_RS11675 or WP_001160187.1

123. isohexadecanoyl-Phosphatidylglycerophosphate phosphohydrolase, EC 3.1.3.27
   H2O + Phosphatidylglycerophosphate (14-methylpentadecanoyl, iso-C16) -> Phosphatidylglycerol (14-methylpentadecanoyl, iso-C16) + phosphate  (cytosol)
   Genes: (WP_000154049.1 or BC41_RS19620) or (BC41_RS14515 or WP_001256548.1)

124. isohexadecanoyl-CDPdiacylglycerol-serine O-phosphatidyltransferase, EC 2.7.8.8
   CDP-1,2-diisohexadecanoylglycerol (14-methyl-pentadecanoyl, iso-C16) + L-serine -> CMP + H+ + Phosphatidylserine (14-methyl-pentadecanoyl, iso-C16)  (cytosol)
   Genes: BC41_RS08330

125. isohexadecanoyl-phosphatidylserine decarboxylase, EC 4.1.1.65
   H+ + Phosphatidylserine (14-methyl-pentadecanoyl, iso-C16) -> CO2 + Phosphatidylethanolamine (14-methyl-pentadecanoyl, iso-C16)  (cytosol)
   Genes: BC41_RS22495

126. isoheptadecanoyl-glycerol-3-phosphate O-acyltransferase, EC 2.3.1.15
   Glycerol 3-phosphate + fa11coa, Iso-C17:0 CoA Isoheptadecanoyl-CoA -> 1-isoheptadecanoyl-sn-glycerol 3-phosphate (15-methyl-hexadecanoyl, iso-C17) + CoA  (cytosol)
   Genes: (BC41_RS00235 or WP_001272796.1) or (BC41_RS16000 and BC41_RS05935)

127. isoheptadecanoyl-1-acylglycerol-3-phosphate O-acyltransferase, EC 2.3.1.51
   1-isoheptadecanoyl-sn-glycerol 3-phosphate (15-methyl-hexadecanoyl, iso-C17) + fa11coa, Iso-C17:0 CoA Isoheptadecanoyl-CoA -> CoA + 1,2-diisoheptadecanoyl-sn-glycerol 3-phosphate (15-methyl-hexadecanoyl, iso-C17)  (cytosol)
   Genes: BC41_RS06140 or WP_000965712.1

128. isoheptadecanoyl-phosphatidate cytidylyltransferase, EC 2.7.7.41
   CTP + H+ + 1,2-diisoheptadecanoyl-sn-glycerol 3-phosphate (15-methyl-hexadecanoyl, iso-C17) -> CDP-1,2-diisoheptadecanoylglycerol (15-methyl-hexadecanoyl, iso-C17) + Diphosphate  (cytosol)
   Genes: BC41_RS20715 or WP_000922439.1

129. isoheptadecanoyl-CDPdiacylglycerolsn-glycerol-3-phosphate 3-phosphatidyltransferase, EC 2.7.8.5
   CDP-1,2-diisoheptadecanoylglycerol (15-methyl-hexadecanoyl, iso-C17) + Glycerol 3-phosphate -> CMP + H+ + Phosphatidylglycerophosphate (15-methyl-hexadecanoyl, iso-C17)  (cytosol)
   Genes: BC41_RS11675 or WP_001160187.1

130. isoheptadecanoyl-Phosphatidylglycerophosphate phosphohydrolase, EC 3.1.3.27
   H2O + Phosphatidylglycerophosphate (15-methyl-hexadecanoyl, iso-C17) -> Phosphatidylglycerol (15-methyl-hexadecanoyl, iso-C17) + phosphate  (cytosol)
   Genes: (BC41_RS19620 or WP_000154049.1) or (WP_001256548.1 or BC41_RS14515)

131. isoheptadecanoyl-CDPdiacylglycerol-serine O-phosphatidyltransferase, EC 2.7.8.8
   CDP-1,2-diisoheptadecanoylglycerol (15-methyl-hexadecanoyl, iso-C17) + L-serine -> CMP + H+ + Phosphatidylserine (15-methyl-hexadecanoyl, iso-C17)  (cytosol)
   Genes: BC41_RS08330

132. isoheptadecanoyl-phosphatidylserine decarboxylase, EC 4.1.1.65
   H+ + Phosphatidylserine (15-methyl-hexadecanoyl, iso-C17) -> CO2 + Phosphatidylethanolamine (15-methyl-hexadecanoyl, iso-C17)  (cytosol)
   Genes: BC41_RS22495

133. Glycerol-3-Phosphate Dehydrogenase (NAD), EC 1.1.1.94
   Glycerol 3-phosphate + NAD+ <-> Dihydroxyacetone phosphate + H+ + NADH  (cytosol)
   Genes: BC41_RS03115 or BC41_RS03115

134. Alkaline Phosphatase, EC 3.1.3.1
   Dihydroxyacetone phosphate + H2O -> glycerone + phosphate  (cytosol)
   Genes: (BC41_RS19940 or WP_000814404.1) or WP_000114251.1

135. Acyl-CoA:glycerone-phosphate O-acyltransferase
   Acyl coenzyme A + Dihydroxyacetone phosphate <-> 1-acylglycerone 3-phosphate(2-) + CoA + H+  (cytosol)
   Genes: WP_001122785.1 or BC41_RS00400

136. glycerol-3-phosphate dehydrogenase (NADP), EC 1.1.1.94
   Glycerol 3-phosphate + NADP+ -> Dihydroxyacetone phosphate + H+ + NADPH  (cytosol)
   Genes: BC41_RS03115 or BC41_RS03115

137. glycerol-3-phosphate dehydrogenase (ubiquinone-8), EC 1.1.99.5
   Glycerol 3-phosphate + Ubiquinone-8 -> Dihydroxyacetone phosphate + Ubiquinol-8  (cytosol)
   Genes: WP_000448158.1

138. glycerol-3-phosphate dehydrogenase (menaquinone-8), EC 1.1.99.5
   Glycerol 3-phosphate + Menaquinone 8 -> Dihydroxyacetone phosphate + Menaquinol 8  (cytosol)
   Genes: BC41_RS04035 or ((BC41_RS09850 or WP_001209936.1) and BC41_RS09855)

139. glycerol-3-phosphate dehydrogenase (demethylmenaquinone-8), EC 1.1.99.5
   2-Demethylmenaquinone 8 + Glycerol 3-phosphate -> 2-Demethylmenaquinol 8 + Dihydroxyacetone phosphate  (cytosol)
   Genes: BC41_RS04035 or (BC41_RS09855 and (WP_001209936.1 or BC41_RS09850))

140. glycerol 3 phosphate dehydrogenase FAD irreversible
   FAD + Glycerol 3-phosphate -> Dihydroxyacetone phosphate + FADH2  (cytosol)
   Genes: (BC41_RS09850 or WP_001209936.1) or BC41_RS04035 or BC41_RS09855 or WP_000448158.1

141. Phosphatidylserine syntase (n-C14:0), EC 2.7.8.8
   CDP-1,2-ditetradecanoylglycerol + L-serine -> CMP + H+ + phosphatidylserine (ditetradecanoyl, n-C14:0)  (cytosol)
   Genes: BC41_RS08330

142. Phosphatidylserine decarboxylase (n-C14:0), EC 4.1.1.65
   H+ + phosphatidylserine (ditetradecanoyl, n-C14:0) -> CO2 + phosphatidylethanolamine (ditetradecanoyl, n-C14:0)  (cytosol)
   Genes: BC41_RS22495

143. N-Acyl-L-amino-acid amidohydrolase
   N-Acyl-L-amino acid + H2O <-> R total + H+ + L-2-Amino acid  (cytosol)
   Genes: WP_001277801.1

144. 6-carboxyhexanoate-CoA ligase, EC 6.2.1.14
   ATP + CoA + Pimelate -> AMP + Pimeloyl-CoA + Diphosphate  (cytosol)

145. diacylglycerol kinase (n-C12:0), EC 2.7.1.107
   1,2-Diacyl-sn-glycerol (didodecanoyl, n-C12:0) + ATP -> ADP + H+ + 1,2-didodecanoyl-sn-glycerol 3-phosphate  (cytosol)
   Genes: WP_000002899.1 or BC41_RS00230

146. diacylglycerol kinase (n-C14:0), EC 2.7.1.107
   1,2-Diacyl-sn-glycerol (ditetradecanoyl, n-C14:0) + ATP -> ADP + H+ + 1,2-ditetradecanoyl-sn-glycerol 3-phosphate  (cytosol)
   Genes: BC41_RS00230 or WP_000002899.1

147. diacylglycerol kinase (n-C14:1), EC 2.7.1.107
   1,2-Diacyl-sn-glycerol (ditetradec-7-enoyl, n-C14:1) + ATP -> ADP + H+ + 1,2-ditetradec-7-enoyl-sn-glycerol 3-phosphate  (cytosol)
   Genes: WP_000002899.1 or BC41_RS00230

148. diacylglycerol kinase (n-C16:0), EC 2.7.1.107
   1,2-Diacyl-sn-glycerol (dihexadecanoyl, n-C16:0) + ATP -> ADP + H+ + 1,2-dihexadecanoyl-sn-glycerol 3-phosphate  (cytosol)
   Genes: BC41_RS00230 or WP_000002899.1

149. diacylglycerol kinase (n-C16:1), EC 2.7.1.107
   1,2-Diacyl-sn-glycerol (dihexadec-9-enoyl, n-C16:1) + ATP -> ADP + H+ + 1,2-dihexadec-9-enoyl-sn-glycerol 3-phosphate  (cytosol)
   Genes: WP_000002899.1 or BC41_RS00230

150. diacylglycerol kinase (n-C18:0), EC 2.7.1.107
   1,2-Diacyl-sn-glycerol (dioctadecanoyl, n-C18:0) + ATP -> ADP + H+ + 1,2-dioctadecanoyl-sn-glycerol 3-phosphate  (cytosol)
   Genes: WP_000002899.1 or BC41_RS00230

151. diacylglycerol kinase (n-C18:1), EC 2.7.1.107
   1,2-Diacyl-sn-glycerol (dioctadec-11-enoyl, n-C18:1) + ATP -> ADP + H+ + 1,2-dioctadec-11-enoyl-sn-glycerol 3-phosphate  (cytosol)
   Genes: BC41_RS00230 or WP_000002899.1

152. Ethanolamine-Phosphate Cytidylyltransferase, EC 2.7.7.14
   (2-Aminoethyl)phosphonate + CTP + H+ -> CMP-2-aminoethylphosphonate + Diphosphate  (cytosol)
   Genes: BC41_RS18685

153. Glycerophosphodiester Phosphodiesterase (Glycerophosphocholine), EC 3.1.4.2, 3.1.4.46
   sn-Glycero-3-phosphocholine + H2O -> Choline + Glycerol 3-phosphate + H+  (cytosol)
   Genes: (WP_000073560.1 or WP_000779093.1 or BC41_RS03945) or BC41_RS09865

154. Choline dehydrogenase (NADP)
   Choline + NADP+ <-> betaine aldehyde + H+ + NADPH  (cytosol)
   Genes: WP_001058802.1 or WP_000645206.1 or BC41_RS13825 or BC41_RS18510 or BC41_RS14790 or BC41_RS20105 or WP_000234753.1 or WP_000737368.1 or WP_012578983.1 or BC41_RS01155 or BC41_RS03195 or BC41_RS22015

155. Phosphatidylcholine:Sterol O-Acyltransferase, EC 2.3.1.43
   cholesterol + Phosphatidylcholine -> lysophosphatidylcholine + cholesterol ester  (cytosol)
   Genes: WP_000118801.1 or BC41_RS17945 or WP_000524953.1

156. Lysolecithin 2,3-acylmutase
   2-Acyl-Sn-Glycero-3-Phosphocholine <-> lysophosphatidylcholine  (cytosol)
   Genes: WP_000071137.1 or BC41_RS05395

157. anteisoheptadecanoyl-Diacylglycerol kinase, EC 2.7.1.107
   1,2-Dianteisoheptadecanoyl-sn-glycerol + ATP -> ADP + H+ + 1,2-dianteisoheptadecanoyl-sn-glycerol 3-phosphate (14-methyl-hexadecanoyl, anteiso-C17)  (cytosol)
   Genes: BC41_RS00230 or WP_000002899.1

158. anteisopentadecanoyl-Diacylglycerol kinase, EC 2.7.1.107
   1,2-Dianteisopentadecanoyl-sn-glycerol + ATP -> ADP + H+ + 1,2-dianteisopentadecanoyl-sn-glycerol 3-phosphate (12-methyl-tetradecanoyl, anteiso-C15)  (cytosol)
   Genes: WP_000002899.1 or BC41_RS00230

159. isoheptadecanoyl-Diacylglycerol kinase, EC 2.7.1.107
   1,2-Diisoheptadecanoyl-sn-glycerol + ATP -> ADP + H+ + 1,2-diisoheptadecanoyl-sn-glycerol 3-phosphate (15-methyl-hexadecanoyl, iso-C17)  (cytosol)
   Genes: WP_000002899.1 or BC41_RS00230

160. isohexadecanoyl-Diacylglycerol kinase, EC 2.7.1.107
   1,2-Diisohexadecanoyl-sn-glycerol + ATP -> ADP + H+ + 1,2-diisohexadecanoyl-sn-glycerol 3-phosphate (14-methyl-pentadecanoyl, iso-C16)  (cytosol)
   Genes: BC41_RS00230 or WP_000002899.1

161. isopentadecanoyl-Diacylglycerol kinase, EC 2.7.1.107
   1,2-Diisopentadecanoyl-sn-glycerol + ATP -> ADP + H+ + 1,2-diisopentadecanoyl-sn-glycerol 3-phosphate (13-methyl-tetradecanoyl, iso-C15)  (cytosol)
   Genes: BC41_RS00230 or WP_000002899.1

162. isotetradecanoyl-Diacylglycerol kinase, EC 2.7.1.107
   1,2-Diisotetradecanoyl-sn-glycerol + ATP -> ADP + H+ + 1,2-diisotetradecanoyl-sn-glycerol 3-phosphate (12-methyl-tridecanoyl, iso-C14)  (cytosol)
   Genes: WP_000002899.1 or BC41_RS00230

163. Lysophospholipase L1 (2-acylglycerophosphoethanolamine, n-C12:0), EC 3.1.1.5
   1-Acyl-sn-glycero-3-phosphoethanolamine (n-C12:0) + H2O -> laurate + sn-Glycero-3-phosphoethanolamine + H+  (cytosol)
   Genes: BC41_RS01470 or WP_000487669.1

164. Glycerophosphodiester phosphodiesterase (Glycerophosphoethanolamine), EC 3.1.4.46
   sn-Glycero-3-phosphoethanolamine + H2O -> Ethanolamine + Glycerol 3-phosphate + H+  (cytosol)
   Genes: (BC41_RS03945 or WP_000073560.1 or WP_000779093.1) or BC41_RS09865

165. Lysophospholipase L1 (2-acylglycerophosphoethanolamine, n-C14:0), EC 3.1.1.5
   1-Acyl-sn-glycero-3-phosphoethanolamine (n-C14:0) + H2O -> sn-Glycero-3-phosphoethanolamine + H+ + tetradecanoate (n-C14:0)  (cytosol)
   Genes: BC41_RS01470 or WP_000487669.1

166. Lysophospholipase L1 (2-acylglycerophosphoethanolamine, n-C14:1), EC 3.1.1.5
   1-Acyl-sn-glycero-3-phosphoethanolamine (n-C14:1) + H2O -> sn-Glycero-3-phosphoethanolamine + H+ + tetradecenoate (n-C14:1)  (cytosol)
   Genes: BC41_RS01470 or WP_000487669.1

167. Lysophospholipase L1 (2-acylglycerophosphoethanolamine, n-C16:0), EC 3.1.1.5
   1-Acyl-sn-glycero-3-phosphoethanolamine (n-C16:0) + H2O -> sn-Glycero-3-phosphoethanolamine + H+ + Hexadecanoate (n-C16:0)  (cytosol)
   Genes: BC41_RS01470 or WP_000487669.1

168. Lysophospholipase L1 (2-acylglycerophosphoethanolamine, n-C16:1), EC 3.1.1.5
   1-Acyl-sn-glycero-3-phosphoethanolamine (n-C16:1) + H2O -> sn-Glycero-3-phosphoethanolamine + H+ + Hexadecenoate (n-C16:1)  (cytosol)
   Genes: BC41_RS01470 or WP_000487669.1

169. Lysophospholipase L1 (2-acylglycerophosphoethanolamine, n-C18:0), EC 3.1.1.5
   1-Acyl-sn-glycero-3-phosphoethanolamine (n-C18:0) + H2O -> sn-Glycero-3-phosphoethanolamine + H+ + octadecanoate (n-C18:0)  (cytosol)
   Genes: BC41_RS01470 or WP_000487669.1

170. Lysophospholipase L1 (2-acylglycerophosphoethanolamine, n-C18:1), EC 3.1.1.5
   1-Acyl-sn-glycero-3-phosphoethanolamine (n-C18:1) + H2O -> sn-Glycero-3-phosphoethanolamine + H+ + octadecenoate (n-C18:1)  (cytosol)
   Genes: BC41_RS01470 or WP_000487669.1

171. Lysophospholipase L1 (2-acylglycerophosphoglycerol, n-C12:0), EC 3.1.1.5
   1-Acyl-sn-glycero-3-phosphoglycerol (n-C12:0) + H2O -> laurate + Glycerophosphoglycerol + H+  (cytosol)
   Genes: WP_000487669.1 or BC41_RS01470

172. Glycerophosphodiester phosphodiesterase (Glycerophosphoglycerol), EC 3.1.4.46
   Glycerophosphoglycerol + H2O -> Glycerol 3-phosphate + Glycerol + H+  (cytosol)
   Genes: (BC41_RS03945 or WP_000073560.1 or WP_000779093.1) or BC41_RS09865

173. Lysophospholipase L1 (2-acylglycerophosphoglycerol, n-C14:0), EC 3.1.1.5
   1-Acyl-sn-glycero-3-phosphoglycerol (n-C14:0) + H2O -> Glycerophosphoglycerol + H+ + tetradecanoate (n-C14:0)  (cytosol)
   Genes: BC41_RS01470 or WP_000487669.1

174. Lysophospholipase L1 (2-acylglycerophosphoglycerol, n-C14:1), EC 3.1.1.5
   1-Acyl-sn-glycero-3-phosphoglycerol (n-C14:1) + H2O -> Glycerophosphoglycerol + H+ + tetradecenoate (n-C14:1)  (cytosol)
   Genes: BC41_RS01470 or WP_000487669.1

175. Lysophospholipase L1 (2-acylglycerophosphoglycerol, n-C16:0), EC 3.1.1.5
   1-Acyl-sn-glycero-3-phosphoglycerol (n-C16:0) + H2O -> Glycerophosphoglycerol + H+ + Hexadecanoate (n-C16:0)  (cytosol)
   Genes: WP_000487669.1 or BC41_RS01470

176. Lysophospholipase L1 (2-acylglycerophosphoglycerol, n-C16:1), EC 3.1.1.5
   1-Acyl-sn-glycero-3-phosphoglycerol (n-C16:1) + H2O -> Glycerophosphoglycerol + H+ + Hexadecenoate (n-C16:1)  (cytosol)
   Genes: WP_000487669.1 or BC41_RS01470

177. Lysophospholipase L1 (2-acylglycerophosphoglycerol, n-C18:0), EC 3.1.1.5
   1-Acyl-sn-glycero-3-phosphoglycerol (n-C18:0) + H2O -> Glycerophosphoglycerol + H+ + octadecanoate (n-C18:0)  (cytosol)
   Genes: BC41_RS01470 or WP_000487669.1

178. Lysophospholipase L1 (2-acylglycerophosphoglycerol, n-C18:1), EC 3.1.1.5
   1-Acyl-sn-glycero-3-phosphoglycerol (n-C18:1) + H2O -> Glycerophosphoglycerol + H+ + octadecenoate (n-C18:1)  (cytosol)
   Genes: BC41_RS01470 or WP_000487669.1

179. Lysophospholipase L2 (2-acylglycerophosphotidate, n-C12:0), EC 3.1.1.5
   2-dodecanoyl-sn-glycerol 3-phosphate + H2O -> laurate + Glycerol 3-phosphate + 2 H+  (cytosol)
   Genes: WP_000487669.1 or BC41_RS01470

180. Lysophospholipase L2 (2-acylglycerophosphotidate, n-C14:0), EC 3.1.1.5
   2-tetradecanoyl-sn-glycerol 3-phosphate + H2O -> Glycerol 3-phosphate + 2 H+ + tetradecanoate (n-C14:0)  (cytosol)
   Genes: WP_000487669.1 or BC41_RS01470

181. Lysophospholipase L2 (2-acylglycerophosphotidate, n-C14:1), EC 3.1.1.5
   2-tetradec-7-enoyl-sn-glycerol 3-phosphate + H2O -> Glycerol 3-phosphate + 2 H+ + tetradecenoate (n-C14:1)  (cytosol)
   Genes: BC41_RS01470 or WP_000487669.1

182. Lysophospholipase L2 (2-acylglycerophosphotidate, n-C16:0), EC 3.1.1.5
   2-hexadecanoyl-sn-glycerol 3-phosphate + H2O -> Glycerol 3-phosphate + 2 H+ + Hexadecanoate (n-C16:0)  (cytosol)
   Genes: WP_000487669.1 or BC41_RS01470

183. Lysophospholipase L2 (2-acylglycerophosphotidate, n-C16:1), EC 3.1.1.5
   2-hexadec-9-enoyl-sn-glycerol 3-phosphate + H2O -> Glycerol 3-phosphate + 2 H+ + Hexadecenoate (n-C16:1)  (cytosol)
   Genes: WP_000487669.1 or BC41_RS01470

184. Lysophospholipase L2 (2-acylglycerophosphotidate, n-C18:0), EC 3.1.1.5
   2-octadecanoyl-sn-glycerol 3-phosphate + H2O -> Glycerol 3-phosphate + 2 H+ + octadecanoate (n-C18:0)  (cytosol)
   Genes: WP_000487669.1 or BC41_RS01470

185. Lysophospholipase L2 (2-acylglycerophosphotidate, n-C18:1), EC 3.1.1.5
   2-octadec-11-enoyl-sn-glycerol 3-phosphate + H2O -> Glycerol 3-phosphate + 2 H+ + octadecenoate (n-C18:1)  (cytosol)
   Genes: WP_000487669.1 or BC41_RS01470

186. Lysophospholipase L2 (2-acylglycerophosphoethanolamine, n-C12:0), EC 3.1.1.5
   2-Acyl-sn-glycero-3-phosphoethanolamine (n-C12:0) + H2O -> laurate + sn-Glycero-3-phosphoethanolamine + H+  (cytosol)
   Genes: BC41_RS01470 or WP_000487669.1

187. Lysophospholipase L2 (2-acylglycerophosphoethanolamine, n-C14:0), EC 3.1.1.5
   2-Acyl-sn-glycero-3-phosphoethanolamine (n-C14:0) + H2O -> sn-Glycero-3-phosphoethanolamine + H+ + tetradecanoate (n-C14:0)  (cytosol)
   Genes: BC41_RS01470 or WP_000487669.1

188. Lysophospholipase L2 (2-acylglycerophosphoethanolamine, n-C14:1), EC 3.1.1.5
   2-Acyl-sn-glycero-3-phosphoethanolamine (n-C14:1) + H2O -> sn-Glycero-3-phosphoethanolamine + H+ + tetradecenoate (n-C14:1)  (cytosol)
   Genes: BC41_RS01470 or WP_000487669.1

189. Lysophospholipase L2 (2-acylglycerophosphoethanolamine, n-C16:0), EC 3.1.1.5
   2-Acyl-sn-glycero-3-phosphoethanolamine (n-C16:0) + H2O -> sn-Glycero-3-phosphoethanolamine + H+ + Hexadecanoate (n-C16:0)  (cytosol)
   Genes: BC41_RS01470 or WP_000487669.1

190. Lysophospholipase L2 (2-acylglycerophosphoethanolamine, n-C16:1), EC 3.1.1.5
   2-Acyl-sn-glycero-3-phosphoethanolamine (n-C16:1) + H2O -> sn-Glycero-3-phosphoethanolamine + H+ + Hexadecenoate (n-C16:1)  (cytosol)
   Genes: BC41_RS01470 or WP_000487669.1

191. Lysophospholipase L2 (2-acylglycerophosphoethanolamine, n-C18:0), EC 3.1.1.5
   2-Acyl-sn-glycero-3-phosphoethanolamine (n-C18:0) + H2O -> sn-Glycero-3-phosphoethanolamine + H+ + octadecanoate (n-C18:0)  (cytosol)
   Genes: BC41_RS01470 or WP_000487669.1

192. Lysophospholipase L2 (2-acylglycerophosphoethanolamine, n-C18:1), EC 3.1.1.5
   2-Acyl-sn-glycero-3-phosphoethanolamine (n-C18:1) + H2O -> sn-Glycero-3-phosphoethanolamine + H+ + octadecenoate (n-C18:1)  (cytosol)
   Genes: WP_000487669.1 or BC41_RS01470

193. Lysophospholipase L2 (2-acylglycerophosphoglycerol, n-C12:0), EC 3.1.1.5
   2-Acyl-sn-glycero-3-phosphoglycerol (n-C12:0) + H2O -> laurate + Glycerophosphoglycerol + H+  (cytosol)
   Genes: BC41_RS01470 or WP_000487669.1

194. Lysophospholipase L2 (2-acylglycerophosphoglycerol, n-C14:0), EC 3.1.1.5
   2-Acyl-sn-glycero-3-phosphoglycerol (n-C14:0) + H2O -> Glycerophosphoglycerol + H+ + tetradecanoate (n-C14:0)  (cytosol)
   Genes: WP_000487669.1 or BC41_RS01470

195. Lysophospholipase L2 (2-acylglycerophosphoglycerol, n-C14:1), EC 3.1.1.5
   2-Acyl-sn-glycero-3-phosphoglycerol (n-C14:1) + H2O -> Glycerophosphoglycerol + H+ + tetradecenoate (n-C14:1)  (cytosol)
   Genes: BC41_RS01470 or WP_000487669.1

196. Lysophospholipase L2 (2-acylglycerophosphoglycerol, n-C16:0), EC 3.1.1.5
   2-Acyl-sn-glycero-3-phosphoglycerol (n-C16:0) + H2O -> Glycerophosphoglycerol + H+ + Hexadecanoate (n-C16:0)  (cytosol)
   Genes: WP_000487669.1 or BC41_RS01470

197. Lysophospholipase L2 (2-acylglycerophosphoglycerol, n-C16:1), EC 3.1.1.5
   2-Acyl-sn-glycero-3-phosphoglycerol (n-C16:1) + H2O -> Glycerophosphoglycerol + H+ + Hexadecenoate (n-C16:1)  (cytosol)
   Genes: WP_000487669.1 or BC41_RS01470

198. Lysophospholipase L2 (2-acylglycerophosphoglycerol, n-C18:0), EC 3.1.1.5
   2-Acyl-sn-glycero-3-phosphoglycerol (n-C18:0) + H2O -> Glycerophosphoglycerol + H+ + octadecanoate (n-C18:0)  (cytosol)
   Genes: BC41_RS01470 or WP_000487669.1

199. Lysophospholipase L2 (2-acylglycerophosphoglycerol, n-C18:1), EC 3.1.1.5
   2-Acyl-sn-glycero-3-phosphoglycerol (n-C18:1) + H2O -> Glycerophosphoglycerol + H+ + octadecenoate (n-C18:1)  (cytosol)
   Genes: WP_000487669.1 or BC41_RS01470

200. Serine-phosphoethanolamine ethanolaminephosphohydrolase
   H2O + Serine phosphoethanolamine <-> O-phosphonatoethanaminium(1-) + H+ + L-serine  (cytosol)
   Genes: BC41_RS06050

201. Phosphoethanolamine Cytidyltransferase, EC 2.7.7.14
   CTP + O-phosphonatoethanaminium(1-) + H+ -> CDP-ethanolamine(1-) + Diphosphate  (cytosol)
   Genes: BC41_RS18685

202. Alkyl Acylglycerol Phosphoethanolamine Transferase
   1-alkyl 2-acylglycerol + CDP-ethanolamine(1-) + H+ -> 1-alkyl 2-acylglycerol 3-phosphoethanolamine + CMP + H2O  (cytosol)
   Genes: WP_000964131.1 or BC41_RS21145

203. S-Adenosyl-L-Methionine:Ethanolamine-Phosphate N-Methyltransferase, EC 2.1.1.103
   S-Adenosyl-L-methionine + O-phosphonatoethanaminium(1-) <-> N-methylethanolaminium phosphate(1-) + S-Adenosyl-L-homocysteine + H+  (cytosol)
   Genes: WP_000139091.1

204. CTP:N-methylethanolamine-phosphate cytidylyltransferase
   N-methylethanolaminium phosphate(1-) + CTP + H+ <-> CDP-N-methylethanolamine + Diphosphate  (cytosol)
   Genes: WP_000246147.1 or BC41_RS07610

Subsystem: Glycerophospholipid metabolism